alpha-Linolenic acid metabolism in Schleiferilactobacillus perolens DSM 12744
Subsystem of Lactobacillus perolens DSM 12744 (Tjmoutinho/Lactobacillus), a genome-scale metabolic model of Schleiferilactobacillus perolens DSM 12744. It holds 3 reactions and 1 gene.
The model file names no subsystems; reactions are grouped by the subsystem or pathway that their identifiers have in BiGG, VMH, KEGG or MetaCyc, so a group may be only a fragment of its pathway.

reaction | equation | compartment | EC | gene rule | PMID
rxn07680 | NAD + 3-Hydroxy-OPC8-CoA <-> NADH + H+ + 3-Oxo-OPC8-CoA | cytosol | 1.1.1.211, 1.1.1.35 | 1423792_._3_._peg_._874 | -
rxn07688 | NAD + 3-Hydroxy-OPC4-CoA <-> NADH + H+ + 3-Oxo-OPC4-CoA | cytosol | 1.1.1.211, 1.1.1.35 | 1423792_._3_._peg_._874 | -
rxn07684 | NAD + 3-Hydroxy-OPC6-CoA <-> NADH + H+ + 3-Oxo-OPC6-CoA | cytosol | 1.1.1.211, 1.1.1.35 | 1423792_._3_._peg_._874 | -